Cardiolipin Biosynthesis CL(i-12:0/i-15:0/i-17:0/i-15:0) (SMP0052239, PW053147)

Organism: Homo sapiens
Category: Disease

Steps:
1. NADH + Dihydroxyacetone phosphate + Hydrogen Ion => NAD + Glycerol 3-phosphate; catalyst: Glycerol-3-phosphate dehydrogenase [NAD(+)], cytoplasmic (GPD1)
2. Isododecanoyl-CoA + Glycerol 3-phosphate => Coenzyme A + LPA(i-12:0/0:0); catalyst: Glycerol-3-phosphate acyltransferase 1, mitochondrial (GPAM)
3. LPA(i-12:0/0:0) + Isopentadecanoyl-CoA => Coenzyme A + PA(i-12:0/i-15:0); catalyst: 1-acyl-sn-glycerol-3-phosphate acyltransferase epsilon (AGPAT5)
4. Cytidine triphosphate + PA(i-12:0/i-15:0) => Pyrophosphate + CDP-DG(i-12:0/i-15:0); catalyst: Phosphatidate cytidylyltransferase 2 (CDS2); EC 2.7.7.41
5. Glycerol 3-phosphate + CDP-DG(i-12:0/i-15:0) => PGP(i-12:0/i-15:0) + Cytidine monophosphate; catalyst: CDP-diacylglycerol--glycerol-3-phosphate 3-phosphatidyltransferase, mitochondrial (PGS1); EC 2.7.8.5
6. PGP(i-12:0/i-15:0) + Water => PG(i-12:0/i-15:0) + Phosphate; catalyst: Phosphatidylglycerophosphatase and protein-tyrosine phosphatase 1 (PTPMT1)
7. CDP-DG(i-17:0/i-15:0) + PG(i-12:0/i-15:0) => Cytidine monophosphate + CL(i-12:0/i-15:0/i-17:0/i-15:0); catalyst: Cardiolipin synthase (CRLS1)

Linked pathways:
Glycolysis via Dihydroxyacetone phosphate

Proteins:
Phosphatidate cytidylyltransferase 2 (CDS2, O95674); Cardiolipin synthase (CRLS1, Q9UJA2); CDP-diacylglycerol--glycerol-3-phosphate 3-phosphatidyltransferase, mitochondrial (PGS1, Q32NB8); Glycerol-3-phosphate acyltransferase 1, mitochondrial (GPAM, Q9HCL2); Glycerol-3-phosphate dehydrogenase [NAD(+)], cytoplasmic (GPD1, P21695); Phosphatidylglycerophosphatase and protein-tyrosine phosphatase 1 (PTPMT1, Q8WUK0); 1-acyl-sn-glycerol-3-phosphate acyltransferase epsilon (AGPAT5, Q9NUQ2)

Metabolites:
CDP-DG(i-12:0/i-15:0); CDP-DG(i-17:0/i-15:0); CL(i-12:0/i-15:0/i-17:0/i-15:0); Coenzyme A; Cytidine monophosphate; Cytidine triphosphate; Dihydroxyacetone phosphate; Glycerol 3-phosphate; Hydrogen Ion; Isododecanoyl-CoA; Isopentadecanoyl-CoA; LPA(i-12:0/0:0); NAD; NADH; PA(i-12:0/i-15:0); PG(i-12:0/i-15:0); PGP(i-12:0/i-15:0); Phosphate; Pyrophosphate; Water

Description:
Cardiolipin (CL) is an important component of the inner mitochondrial membrane where it constitutes about 20% of the total lipid composition. It is essential for the optimal function of numerous enzymes that are involved in mitochondrial energy metabolism. (Wikipedia) Cardiolipin biosynthesis occurs mainly in the mitochondria, but there also exists an alternative synthesis route for CDP-diacylglycerol that takes place in the endoplasmic reticulum. This second route may supplement this pathway. All membrane-localized enzymes are coloured dark green in the image. First, dihydroxyacetone phosphate (or glycerone phosphate) from glycolysis is used by the cytosolic enzyme glycerol-3-phosphate dehydrogenase [NAD(+)] to synthesize sn-glycerol 3-phosphate. Second, the mitochondrial outer membrane enzyme glycerol-3-phosphate acyltransferase esterifies an acyl-group to the sn-1 position of sn-glycerol 3-phosphate to form 1-acyl-sn-glycerol 3-phosphate (lysophosphatidic acid or LPA). Third, the enzyme 1-acyl-sn-glycerol-3-phosphate acyltransferase converts LPA into phosphatidic acid (PA or 1,2-diacyl-sn-glycerol 3-phosphate) by esterifying an acyl-group to the sn-2 position of the glycerol backbone. PA is then transferred to the inner mitochondrial membrane to continue cardiolipin synthesis. Fourth, magnesium-dependent phosphatidate cytidylyltransferase catalyzes the conversion of PA into CDP-diacylglycerol. Fifth, CDP-diacylglycerol--glycerol-3-phosphate 3-phosphatidyltransferase synthesizes phosphatidylglycerophosphate (PGP). Sixth, phosphatidylglycerophosphatase and protein-tyrosine phosphatase dephosphorylates PGP to form phosphatidylglycerol (PG). Last, cardiolipin synthase catalyzes the synthesis of cardiolipin by transferring a phosphatidyl group from a second CDP-diacylglycerol to PG. It requires a divalent metal cation cofactor. Newly synthesized cardiolipins undergo remodeling, a process carried out by the enzyme tafazzin. A mutated tafazzin gene disrupts this post-synthetic remodeling and causes Barth syndrome (BTHS), an X-linked human disease (PMID: 16973164). BTHS patients seem to lack acyl specificity and consequently, many potential cardiolipin species can exist (PMID: 16226238).

References:
PMID 16678169, PMID 21173190, PMID 22409430, PMID 18238778, PMID 16460752, PMID 24549054, PMID 7772607, PMID 14702039, PMID 17974005